One subsystem of Faecimonas_sp017886705_corn_gapFilled_adapted (ParkinsonLab/Chicken_microbiome), a genome-scale metabolic model of an organism or community that the file does not name: 3 reactions and 2 genes.

- Glucose-1-phosphate + TTP ⇌ PPi + dTDPglucose in the cytosol. dTTP:alpha-D-glucose-1-phosphate thymidylyltransferase (EC 2.7.7.24), encoded by k141_197_19032_18172.
- dTDPglucose → H2O + dTDP-4-oxo-6-deoxy-D-glucose in the cytosol. dTDPglucose 4,6-hydro-lyase (EC 4.2.1.46), encoded by k141_197_16691_15750.
- dTDP-4-oxo-6-deoxy-D-glucose ⇌ dTDP-4-oxo-L-rhamnose in the cytosol. dTDP-4-dehydro-6-deoxy-D-glucose 3,5-epimerase (EC 5.1.3.13), no gene assigned.

Subsystem: dTDP-4-O-demethyl-beta-L-noviose biosynthesis